# Cardiolipin Biosynthesis CL(18:2(9Z,12Z)/20:2(11Z,14Z)/14:0/22:5(7Z,10Z,13Z,16Z,19Z)) (SMP0657824)

Organism: Rattus norvegicus
Category: Metabolite Pathway / Metabolic
Propagated by homology from SMP

## Description
Cardiolipin (CL) is an important component of the inner mitochondrial membrane where it constitutes about 20% of the total lipid composition. It is essential for the optimal function of numerous enzymes that are involved in mitochondrial energy metabolism (Wikipedia). Cardiolipin biosynthesis occurs mainly in the mitochondria, but there also exists an alternative synthesis route for CDP-diacylglycerol that takes place in the endoplasmic reticulum. This second route may supplement this pathway. All membrane-localized enzymes are coloured dark green in the image. First, dihydroxyacetone phosphate (or glycerone phosphate) from glycolysis is used by the cytosolic enzyme glycerol-3-phosphate dehydrogenase [NAD(+)] to synthesize sn-glycerol 3-phosphate. Second, the mitochondrial outer membrane enzyme glycerol-3-phosphate acyltransferase esterifies an acyl-group to the sn-1 position of sn-glycerol 3-phosphate to form 1-acyl-sn-glycerol 3-phosphate (lysophosphatidic acid or LPA). Third, the enzyme 1-acyl-sn-glycerol-3-phosphate acyltransferase converts LPA into phosphatidic acid (PA or 1,2-diacyl-sn-glycerol 3-phosphate) by esterifying an acyl-group to the sn-2 position of the glycerol backbone. PA is then transferred to the inner mitochondrial membrane to continue cardiolipin synthesis. Fourth, magnesium-dependent phosphatidate cytidylyltransferase catalyzes the conversion of PA into CDP-diacylglycerol. Fifth, CDP-diacylglycerol--glycerol-3-phosphate 3-phosphatidyltransferase synthesizes phosphatidylglycerophosphate (PGP). Sixth, phosphatidylglycerophosphatase and protein-tyrosine phosphatase dephosphorylates PGP to form phosphatidylglycerol (PG). Last, cardiolipin synthase catalyzes the synthesis of cardiolipin by transferring a phosphatidyl group from a second CDP-diacylglycerol to PG. It requires a divalent metal cation cofactor.

## References
PMID 15057822, PMID 22673903, PMID 15489334, PMID 15632090